# Cardiolipin Biosynthesis CL(a-13:0/a-17:0/a-17:0/20:0) (SMP0418731)

Organism: Mus musculus
Category: Metabolite Pathway / Metabolic

## Description
Cardiolipin (CL) is an important component of the inner mitochondrial membrane where it constitutes about 20% of the total lipid composition. It is essential for the optimal function of numerous enzymes that are involved in mitochondrial energy metabolism (Wikipedia). Cardiolipin biosynthesis occurs mainly in the mitochondria, but there also exists an alternative synthesis route for CDP-diacylglycerol that takes place in the endoplasmic reticulum. This second route may supplement this pathway. All membrane-localized enzymes are coloured dark green in the image. First, dihydroxyacetone phosphate (or glycerone phosphate) from glycolysis is used by the cytosolic enzyme glycerol-3-phosphate dehydrogenase [NAD(+)] to synthesize sn-glycerol 3-phosphate. Second, the mitochondrial outer membrane enzyme glycerol-3-phosphate acyltransferase esterifies an acyl-group to the sn-1 position of sn-glycerol 3-phosphate to form 1-acyl-sn-glycerol 3-phosphate (lysophosphatidic acid or LPA). Third, the enzyme 1-acyl-sn-glycerol-3-phosphate acyltransferase converts LPA into phosphatidic acid (PA or 1,2-diacyl-sn-glycerol 3-phosphate) by esterifying an acyl-group to the sn-2 position of the glycerol backbone. PA is then transferred to the inner mitochondrial membrane to continue cardiolipin synthesis. Fourth, magnesium-dependent phosphatidate cytidylyltransferase catalyzes the conversion of PA into CDP-diacylglycerol. Fifth, CDP-diacylglycerol--glycerol-3-phosphate 3-phosphatidyltransferase synthesizes phosphatidylglycerophosphate (PGP). Sixth, phosphatidylglycerophosphatase and protein-tyrosine phosphatase dephosphorylates PGP to form phosphatidylglycerol (PG). Last, cardiolipin synthase catalyzes the synthesis of cardiolipin by transferring a phosphatidyl group from a second CDP-diacylglycerol to PG. It requires a divalent metal cation cofactor.

## Reactions among these elements
1. Dihydroxyacetone phosphate + NADH => Glycerol 3-phosphate + NAD; catalysed by Glycerol-3-phosphate dehydrogenase [NAD(+)], cytoplasmic (Gpd1)
2. Anteisotridecanoyl-CoA + Glycerol 3-phosphate => Coenzyme A + LysoPA(a-13:0/0:0); catalysed by Glycerol-3-phosphate acyltransferase
3. LysoPA(a-13:0/0:0) + Anteisoheptadecanoyl-CoA => PA(a-13:0/a-17:0) + Coenzyme A; catalysed by 1-Acyl-sn-glycerol-3-phosphate acyltransferase epsilon
4. Cytidine triphosphate + PA(a-13:0/a-17:0) => Pyrophosphate + CDP-DG(a-13:0/a-17:0); catalysed by Phosphatidate cytidylyltransferase 2
5. CDP-DG(a-13:0/a-17:0) + Glycerol 3-phosphate => PGP(a-13:0/a-17:0) + Cytidine monophosphate; catalysed by CDP-diacylglycerol--glycerol-3-phosphate 3-phosphatidyltransferase, mitochondrial

## Proteins
Glycerol-3-phosphate dehydrogenase [NAD(+)], cytoplasmic (Gpd1, P13707); Glycerol-3-phosphate dehydrogenase [NAD(+)], cytoplasmic (Gpd1, Q5DTS5); 1-Acyl-sn-glycerol-3-phosphate acyltransferase epsilon (Agpat5, Q9D1E8); 1-acyl-sn-glycerol-3-phosphate acyltransferase epsilon (Agpat5, Q8CGN6); Phosphatidate cytidylyltransferase 2 (Cds2, Q99L43); Phosphatidate cytidylyltransferase 2 (Cds2, Q6NSU1); CDP-diacylglycerol--glycerol-3-phosphate 3-phosphatidyltransferase, mitochondrial (Pgs1, Q8BHF7); CDP-diacylglycerol--glycerol-3-phosphate 3-phosphatidyltransferase, mitochondrial (Pgs1, Q8R4R7); Phosphatidylglycerophosphatase and protein-tyrosine phosphatase 1 (Ptpmt1, Q66GT5); Phosphatidylglycerophosphatase and protein-tyrosine phosphatase 1 (Ptpmt1, Q9D622); Glycerol-3-phosphate acyltransferase; Cardiolipin synthase

## Genes in the diagram
Gpam, Crls1

## Metabolites
Anteisoheptadecanoyl-CoA; Anteisotridecanoyl-CoA; CDP-DG(a-13:0/a-17:0); Coenzyme A; Cytidine monophosphate; Cytidine triphosphate; Dihydroxyacetone phosphate; Glycerol 3-phosphate; Hydrogen Ion; LysoPA(a-13:0/0:0); NAD; NADH; PA(a-13:0/a-17:0); PG(16:0/16:0); PGP(a-13:0/a-17:0); Phosphate; Pyrophosphate; Water

## References
PMID 3027100, PMID 3755721, PMID 3015943, PMID 1721057, PMID 16682971, PMID 16141072